Generated from BioCyc Pathway/Genome Database (bernardnguyen/RetSynth): PWY-6596, PWY-5044, P165-PWY
Organism: an organism or community that the file does not name
6 reactions and 9 genes.

1. RXN-7607[CCO-PERI-BAC]-IMP/WATER//INOSINE/Pi.36., EC 3.1.3.5, 3.1.3.99
   IMP + H2O => inosine + phosphate  (CCO-PERI-BAC)
   Genes: () or (HS01216) or (b0383) or (b4055)

2. AMP aminohydrolase (AMP-DEAMINASE-RXN), EC 3.5.4.6, 3.5.4.17
   H+ + AMP + H2O => IMP + ammonium  (CCO-CYTOSOL)
   Genes: (HS04008) or ()

3. RXN-7607[CCO-CYTOSOL]-IMP/WATER//INOSINE/Pi.35., EC 3.1.3.5, 3.1.3.99
   IMP + H2O => inosine + phosphate  (CCO-CYTOSOL)
   Genes: (b3399) or (b0675) or (HS05981)

4. INOSINE-NUCLEOSIDASE-RXN-INOSINE/WATER//CPD-10330/HYPOXANTHINE.38., EC 3.2.2.2
   inosine + H2O => alpha-D-ribofuranose + hypoxanthine  (CCO-CYTOSOL)
   Genes: (b0030) or (AT2G36310) or ()

5. INOSINE-NUCLEOSIDASE-RXN-INOSINE/WATER//CPD0-1108/HYPOXANTHINE.38., EC 3.2.2.2
   inosine + H2O => beta-D-ribofuranose + hypoxanthine  (CCO-CYTOSOL)
   Genes: (b0030) or (AT2G36310) or ()

6. Inosine ribohydrolase (INOSINE-NUCLEOSIDASE-RXN), EC 3.2.2.2
   inosine + H2O => D-ribofuranose + hypoxanthine  (CCO-CYTOSOL)
   Genes: (b0030) or (AT2G36310) or ()